Path2Models BMID000000142210: Ether lipid metabolism
Organism: Pantoea ananatis (strain AJ13355)
4 reactions and 1 gene.
The model assigns no subsystems; reactions are grouped by the KEGG pathway of their KEGG reaction, so a group may be only a fragment of its pathway. Arrows are two-way because the pipeline did not curate directions.

1. Plasmanylcholine 2-acylhydrolase, EC 3.1.1.4
   1-alkyl-sn-glycero-3-phosphocholine + fatty acid anion <-> 2-acyl-1-alkyl-sn-glycero-3-phosphocholine + H2O  (intracellular)
   Genes: PAJ_3336

2. Acyl-CoA:1-alkyl-sn-glycero-3-phosphocholine O-acyltransferase, EC 2.3.1.23, 2.3.1.63
   1-alkyl-sn-glycero-3-phosphocholine + acyl-CoA <-> CoA + 2-acyl-1-alkyl-sn-glycero-3-phosphocholine  (intracellular)
   Genes: PAJ_3336

3. Plasmenylethanolamine 2-acylhydrolase, EC 3.1.1.4
   1-(alk-1-enyl)-sn-glycero-3-phosphoethanolamine + fatty acid anion <-> 1-(alk-1-enyl)-2-acyl-sn-glycero-3-phosphoethanolamine + H2O  (intracellular)
   Genes: PAJ_3336

4. Acyl-CoA:1-alkenylglycerophosphoethanolamine O-acyltransferase, EC 2.3.1.121
   CoA + 1-(alk-1-enyl)-2-acyl-sn-glycero-3-phosphoethanolamine <-> acyl-CoA + 1-(alk-1-enyl)-sn-glycero-3-phosphoethanolamine  (intracellular)
   Genes: PAJ_3336